One subsystem of AGORA2 Helicobacter pylori NQ352, a genome-scale metabolic model of Helicobacter pylori NQ352, version 2.01: 8 reactions and 5 genes.
Reactions are grouped by the subsystem they have in other AGORA2 strains.

reaction | equation | compartment | EC | gene rule | PMID
(5-Glutamyl)-peptide:amino-acid 5-glutamyltransferase | L-3-Cyanoalanine + L-glutamate + proton <-> gamma-Glutamyl-beta-cyanoalanine + Water | cytoplasm | 2.3.2.2 | HPNQ352_RS05430 | -
(5-Glutamyl)-peptide:amino-acid 5-glutamyltransferase | L-3-Cyanoalanine + L-glutamate + 2 proton -> gamma-Glutamyl-3-aminopropiononitrile + Carbon dioxide + Water | cytoplasm | 2.3.2.2 | HPNQ352_RS05430 | -
Alanyl Aminopeptidase (Cys-Gly) | L-cysteinylglycine + Water -> L-cysteine + Glycine | cytoplasm | 3.4.11.1, 3.4.11.2, 3.4.11.23, 3.4.13.-, 3.4.13.18 | HPNQ352_RS00365 or HPNQ352_RS03685 | -
Gamma-Glutamylcysteine Synthetase | ATP + L-cysteine + L-glutamate -> ADP + gamma-L-Glutamyl-L-cysteine + proton + hydrogenphosphate | cytoplasm | 6.3.2.2 | - | -
Glutathione Synthetase | ATP + gamma-L-Glutamyl-L-cysteine + Glycine -> ADP + Reduced glutathione + proton + hydrogenphosphate | cytoplasm | 6.3.2.3 | - | -
Glutathione:poly(4-glutamyl-cysteinyl)glycine 4-glutamylcysteinyltransferase | (gamma-Glutamylcysteine)n-glycine + Reduced glutathione <-> [Glu(-Cys)]n+1-Gly + Glycine | cytoplasm | - | WP_001254546.1 | -
Gamma-glutamyltransferase | L-cysteinylglycine + L-glutamate -> Reduced glutathione + Water | cytoplasm | 2.3.2.2 | HPNQ352_RS05430 | -
trypanothione:hydroperoxide oxidoreductase | N1,N8-Bis(glutathionyl)spermidine + Hydroperoxide <-> Water + ROH + Trypanothione disulfide | cytoplasm | - | WP_000412994.1 | -

Subsystem: Glutathione metabolism